384638.0 (lanl/friendlyNets): Terpenoid backbone biosynthesis
Organism: [Bacteroides] pectinophilus
13 reactions and 7 genes.
The model file names no subsystems; reactions are grouped by the subsystem or pathway that their identifiers have in BiGG, VMH, KEGG or MetaCyc, so a group may be only a fragment of its pathway.

1. 1-Deoxy-D-xylulose-5-phosphate isomeroreductase, EC 1.1.1.267
   2-C-methyl-D-erythritol4-phosphate + NADP <-> 1-deoxy-D-xylulose5-phosphate + NADPH + H+  (cytosol)
   Genes: UWN94580.1

2. CTP: 2-C-Methyl-D-erythritol 4-phosphate cytidylyltransferase, EC 2.7.7.60
   CTP + 2-C-methyl-D-erythritol4-phosphate -> PPi + 4--cytidine5-diphospho-2-C-methyl-D-erythritol  (cytosol)
   Genes: UWN95294.1

3. ATP:4-(Cytidine 5'-diphospho)-2-C-methyl-D-erythritol 2-phosphotransferase, EC 2.7.1.148
   4--cytidine5-diphospho-2-C-methyl-D-erythritol + ATP -> ADP + H+ + 2-phospho-4--cytidine5-diphospho-2-C-methyl-D-erythritol  (cytosol)
   Genes: UWN95539.1

4. 2-Phospho-4-(cytidine 5'-diphospho)-2-C-methyl-D-erythritol CMP-lyase (cyclizing), EC 4.6.1.12
   2-phospho-4--cytidine5-diphospho-2-C-methyl-D-erythritol <-> 2-C-methyl-D-erythritol2-4-cyclodiphosphate + CMP  (cytosol)
   Genes: UWN94899.1

5. (E)-4-hydroxy-3-methylbut-2-en-1-yl-diphosphate:oxidized ferredoxinoxidoreductase (hydrating), EC 1.17.7.1
   2 H+ + 2-C-methyl-D-erythritol2-4-cyclodiphosphate + 2 Reducedferredoxin -> H2O + 1-Hydroxy-2-methyl-2-butenyl 4-diphosphate + 2 Oxidizedferredoxin  (cytosol)

6. 1-hydroxy-2-methyl-2-(E)-butenyl 4-diphosphate reductase (dmpp), EC 1.17.1.2
   1-Hydroxy-2-methyl-2-butenyl 4-diphosphate + NADH + H+ -> DMAPP + H2O + NAD  (cytosol)
   Genes: UWN94531.1

7. Dimethylallyl-diphosphate:isopentenyl-diphosphate, EC 2.5.1.1
   Isopentenyldiphosphate + DMAPP -> PPi + H+ + Geranyldiphosphate  (cytosol)

8. Geranyl-diphosphate:isopentenyl-diphosphate geranyltrans-transferase, EC 2.5.1.10
   Geranyldiphosphate + Isopentenyldiphosphate -> PPi + H+ + Farnesyldiphosphate  (cytosol)
   Genes: UWN94456.1

9. (2E,6E)-farnesyl-diphosphate:isopentenyl-diphosphate farnesyltranstransferase (adding 4 isopentenyl units), EC 2.5.1.30
   4 Isopentenyldiphosphate + Farnesyldiphosphate -> 4 PPi + 4 H+ + all-trans-Heptaprenyl diphosphate  (cytosol)
   Genes: UWN94575.1

10. isopentenyl-diphosphate:NAD(P)+ oxidoreductase, EC 1.17.1.2
   NADPH + H+ + 1-Hydroxy-2-methyl-2-butenyl 4-diphosphate -> H2O + NADP + Isopentenyldiphosphate  (cytosol)
   Genes: UWN94531.1

11. (2E,6E)-farnesyl-diphosphate:isopentenyl-diphosphate cistransferase (adding 8 isopentenyl units), EC 2.5.1.31
   7 Isopentenyldiphosphate + trans,trans,cis-Geranylgeranyl diphosphate -> 7 PPi + 7 H+ + Bactoprenyl diphosphate  (cytosol)

12. S-Adenosyl-L-methionine:protein-C-terminal-S-farnesyl-L-cysteine O-methyltransferase, EC 2.1.1.100
   Protein C-terminal S-farnesyl-L-cysteine methyl ester + S-Adenosyl-homocysteine -> Protein C-terminal S-farnesyl-L-cysteine + S-Adenosyl-L-methionine  (cytosol)

13. prenylcycteine methylesterase, EC 3.1.1.-
   H+ + Methanol + Protein C-terminal S-farnesyl-L-cysteine -> H2O + Protein C-terminal S-farnesyl-L-cysteine methyl ester  (cytosol)

Genes: UWN94580.1, UWN94899.1, UWN95539.1, UWN94531.1, UWN95294.1, UWN94456.1, UWN94575.1